1249651.3 (emmamglass/Bacterial_Pathogens_GENRE_Database): Phenylalanine metabolism
Organism: Ehrlichia chaffeensis str. Heartland
4 reactions and 4 genes.
The model file names no subsystems; reactions are grouped by the subsystem or pathway that their identifiers have in BiGG, VMH, KEGG or MetaCyc, so a group may be only a fragment of its pathway.
Identifiers like lagg:B0E33_10030 are KEGG genes, often of other species, which seem to stand in for this genome's matching genes.

- 2-Phenylacetamide + H2O + H+ <=> PACT + NH3 in the cytosol. 2-phenylacetamide amidohydrolase (EC 3.5.1.4), encoded by lagg:B0E33_10030.
- (3S)-3-Hydroxyadipyl-CoA <=> 5-Carboxy-2-pentenoyl-CoA + H2O in the cytosol. 2,3-Dehydroadipyl-Coa Hydratase (EC 4.2.1.17), encoded by dex:HWD60_13890.
- Phenylpyruvate + L-Glutamate <=> 2-Oxoglutarate + L-Phenylalanine in the cytosol. Phenylalanine Transaminase (EC 2.6.1.1, 2.6.1.5, 2.6.1.57), encoded by ech:ECH_0732.
- Caffeoyl-CoA + S-Adenosyl-L-methionine <=> Feruloyl-CoA + S-Adenosyl-homocysteine + H+ in the cytosol. Caffeoyl-CoA O-methyltransferase (EC 2.1.1.104), encoded by glj:GKIL_3369.

Genes: lagg:B0E33_10030, dex:HWD60_13890, ech:ECH_0732, glj:GKIL_3369